A KEGG organism pathway
Organism: Porphyrobacter sp. HT-58-2 (Prokaryotes > Bacteria > Alphaproteobacteria > Porphyrobacter)
Projected from a reference pathway through KEGG orthologs, so not all of it need apply to this organism.

## Reactions
  L-Glutamate => 2-Oxoglutarate. L-Glutamate + NAD+ + H2O <=> 2-Oxoglutarate + Ammonia + NADH + H+ (R00243, EC 1.4.1.2). Catalysed by glutamate dehydrogenase: CHX26_02685.
  Taurine => 5-L-Glutamyl-taurine. (5-L-Glutamyl)-peptide + Taurine <=> Peptide + 5-L-Glutamyl-taurine (R01687, EC 2.3.2.2). Catalysed by gamma-glutamyltranspeptidase / glutathione hydrolase: ggt (CHX26_03130).
  L-Alanine <=> Pyruvate. L-Alanine + NAD+ + H2O <=> Pyruvate + Ammonia + NADH + H+ (R00396, EC 1.4.1.1). Catalysed by alanine dehydrogenase: ald (CHX26_02830).

This pathway is Taurine and hypotaurine metabolism - Porphyrobacter sp. HT-58-2.
KEGG pathway phz00430
Class: Metabolism > Metabolism of other amino acids
